One subsystem of 1689.18 (emmamglass/PATHGENN), a genome-scale metabolic model of Bifidobacterium dentium: 4 reactions and 17 genes.
The model file names no subsystems; reactions are grouped by the subsystem or pathway that their identifiers have in BiGG, VMH, KEGG or MetaCyc, so a group may be only a fragment of its pathway.
Identifiers like bde:BDP_2102 are KEGG genes, often of other species, which seem to stand in for this genome's matching genes.

1. Digalactosylceramide galactohydrolase, EC 3.2.1.22
   Digalactosylceramide + H2O ⇌ beta D-Galactose + Cerebroside  (cytosol)
   Genes: bde:BDP_2102 or bde:BDP_0487 or bde:BDP_2229 or bde:BDP_0134 or bdn:BBDE_1968 or bdn:BBDE_0215

2. Sulfatide sulfohydrolase, EC 3.1.6.1, 3.1.6.8
   Sulfatide + H2O ⇌ Sulfate + H+ + Cerebroside  (cytosol)
   Genes: vir:X953_15095

3. R06099, EC 3.2.1.23
   LacCer + H2O ⇌ Glucocerebroside + alpha-D-Galactose  (cytosol)
   Genes: lrs:PX52LOC_03356 or fls:GLV81_10835 or tsc:TSC_c19250 or alus:STSP2_02529 or bdn:BBDE_1563 or bcel:BcellWH2_03602 or bde:BDP_0222 or bde:BDP_2211 or grc:GI584_08315

4. D-Glucosyl-N-acylsphingosine glucohydrolase, EC 3.2.1.45
   H2O + Glucocerebroside ⇌ Ceramide + ALPHA-D-GLUCOSE  (cytosol)
   Genes: bde:BDP_1680

Genes: bde:BDP_2102, bde:BDP_0487, bde:BDP_2229, bde:BDP_0134, bdn:BBDE_1968, bdn:BBDE_0215, lrs:PX52LOC_03356, fls:GLV81_10835, tsc:TSC_c19250, alus:STSP2_02529, bdn:BBDE_1563, bcel:BcellWH2_03602, bde:BDP_0222, bde:BDP_2211, grc:GI584_08315, bde:BDP_1680, vir:X953_15095

Subsystem: Sphingolipid metabolism